AGORA2 Escherichia coli P0302308 5: Transport, periplasmatic (part 1 of 6)
Organism: Escherichia coli P0302308 5
1140 reactions.

- 1,5-Diaminopentane [extracellular space] <-> 1,5-Diaminopentane [periplasm]. 1,5-Diaminopentane diffusion extracellular to periplasm, no gene assigned.
- 1,5-Diaminopentane [cytosol] + H+ [periplasm] + L-lysine [periplasm] <-> 1,5-Diaminopentane [periplasm] + H+ [cytosol] + L-lysine [cytosol]. Lysine/Cadaverine antiporter, periplasmatic, no gene assigned.
- H+ [periplasm] + L-lysine [periplasm] <-> H+ [cytosol] + L-lysine [cytosol]. L-lysine reversible transport via proton symport, periplasmatic, no gene assigned.
- H+ [periplasm] + L-lysine [cytosol] -> H+ [cytosol] + L-lysine [periplasm]. L-lysine transport out via proton antiport (cytoplasm to extracellular), periplasmatic, no gene assigned.
- L-lysine [extracellular space] <-> L-lysine [periplasm]. L-lysine diffusion extracellular to periplasm, no gene assigned.
- 1,5-Diaminopentane [cytosol] -> 1,5-Diaminopentane [periplasm]. 1,5-Diaminopentane (cadaverine) export, periplasmatic, no gene assigned.
- 1-hydroxy S-ibuprofen-glucuronide [extracellular space] <-> 1-hydroxy S-ibuprofen-glucuronide [periplasm]. 1-hydroxy S-ibuprofen-glucuronide diffusion extracellular to periplasm, no gene assigned.
- 1-hydroxy S-ibuprofen-glucuronide [periplasm] + H+ [periplasm] -> 1-hydroxy S-ibuprofen-glucuronide [cytosol] + H+ [cytosol]. Glucuronate transport in via proton symport (in),1-hydroxy S-ibuprofen-glucuronide, periplasmatic, no gene assigned.
- 1-hydroxy S-ibuprofen [cytosol] -> 1-hydroxy S-ibuprofen [periplasm]. beta-glucuronidase reaction product export,1-hydroxy S-ibuprofen, periplasmatic, no gene assigned.
- 1-hydroxy S-ibuprofen [extracellular space] <-> 1-hydroxy S-ibuprofen [periplasm]. 1-hydroxy S-ibuprofen diffusion extracellular to periplasm, no gene assigned.
- 1-OH-midazolam-glucuronide [extracellular space] <-> 1-OH-midazolam-glucuronide [periplasm]. 1-OH-midazolam-glucuronide diffusion extracellular to periplasm, no gene assigned.
- 1-OH-midazolam-glucuronide [periplasm] + H+ [periplasm] -> 1-OH-midazolam-glucuronide [cytosol] + H+ [cytosol]. Glucuronate transport in via proton symport 1-OH-midazolam-glucuronide, periplasmatic, no gene assigned.
- 1-OH-midazolam [cytosol] -> 1-OH-midazolam [periplasm]. beta-glucuronidase reaction product export 1-OH-midazolam, periplasmatic, no gene assigned.
- 1-OH-midazolam [extracellular space] <-> 1-OH-midazolam [periplasm]. 1-OH-midazolam diffusion extracellular to periplasm, no gene assigned.
- 2-Dehydro-3-deoxy-D-gluconate [extracellular space] <-> 2-Dehydro-3-deoxy-D-gluconate [periplasm]. 2-Dehydro-3-deoxy-D-gluconate diffusion extracellular to periplasm, no gene assigned.
- 2-Dehydro-3-deoxy-D-gluconate [periplasm] + H+ [periplasm] <-> 2-Dehydro-3-deoxy-D-gluconate [cytosol] + H+ [cytosol]. 2-dehydro-3-deoxy-D-gluconate transport via proton symport, reversible, periplasmatic, no gene assigned.
- 2-Demethylmenaquinone 8 [extracellular space] <-> 2-Demethylmenaquinone 8 [periplasm]. 2-Demethylmenaquinone 8 diffusion extracellular to periplasm, no gene assigned.
- 2-Demethylmenaquinone 8 [periplasm] + ATP [cytosol] + H2O [cytosol] -> 2-Demethylmenaquinone 8 [cytosol] + ADP [cytosol] + H+ [cytosol] + phosphate [cytosol]. 2-Demethylmenaquinone 8 uptake via ABC transporter, periplasmatic, no gene assigned.
- 2-hydroxy-atorvastatin-acyl-glucuronide [extracellular space] <-> 2-hydroxy-atorvastatin-acyl-glucuronide [periplasm]. 2-hydroxy-atorvastatin-acyl-glucuronide diffusion extracellular to periplasm, no gene assigned.
- 2-hydroxy-atorvastatin-acyl-glucuronide [periplasm] + H+ [periplasm] -> 2-hydroxy-atorvastatin-acyl-glucuronide [cytosol] + H+ [cytosol]. Glucuronate transport in via proton symport 2-hydroxy-atorvastatin-acyl-glucuronide, periplasmatic, no gene assigned.
- 2-hydroxy-atorvastatin-acid / ortho-hydroxy-atorvastatin acid [cytosol] -> 2-hydroxy-atorvastatin-acid / ortho-hydroxy-atorvastatin acid [periplasm]. beta-glucuronidase reaction product export 2-hydroxy-atorvastatin-acid / ortho-hydroxy-atorvastatin acid, periplasmatic, no gene assigned.
- 2-hydroxy-atorvastatin-acid / ortho-hydroxy-atorvastatin acid [extracellular space] <-> 2-hydroxy-atorvastatin-acid / ortho-hydroxy-atorvastatin acid [periplasm]. 2-hydroxy-atorvastatin-acid / ortho-hydroxy-atorvastatin acid diffusion extracellular to periplasm, no gene assigned.
- 2-hydroxy-atorvastatin-lactone-glucuronide [extracellular space] <-> 2-hydroxy-atorvastatin-lactone-glucuronide [periplasm]. 2-hydroxy-atorvastatin-lactone-glucuronide diffusion extracellular to periplasm, no gene assigned.
- 2-hydroxy-atorvastatin-lactone-glucuronide [periplasm] + H+ [periplasm] -> 2-hydroxy-atorvastatin-lactone-glucuronide [cytosol] + H+ [cytosol]. Glucuronate transport in via proton symport 2-hydroxy-atorvastatin-lactone-glucuronide, periplasmatic, no gene assigned.
- 2-hydroxy-atorvastatin-lactone / ortho-hydroxy-atorvastatin lactone [cytosol] -> 2-hydroxy-atorvastatin-lactone / ortho-hydroxy-atorvastatin lactone [periplasm]. beta-glucuronidase reaction product export 2-hydroxy-atorvastatin-lactone / ortho-hydroxy-atorvastatin lactone, periplasmatic, no gene assigned.
- 2-hydroxy-atorvastatin-lactone / ortho-hydroxy-atorvastatin lactone [extracellular space] <-> 2-hydroxy-atorvastatin-lactone / ortho-hydroxy-atorvastatin lactone [periplasm]. 2-hydroxy-atorvastatin-lactone / ortho-hydroxy-atorvastatin lactone diffusion extracellular to periplasm, no gene assigned.
- 2-hydroxy S-ibuprofen-glucuronide [extracellular space] <-> 2-hydroxy S-ibuprofen-glucuronide [periplasm]. 2-hydroxy S-ibuprofen-glucuronide diffusion extracellular to periplasm, no gene assigned.
- 2-hydroxy S-ibuprofen-glucuronide [periplasm] + H+ [periplasm] -> 2-hydroxy S-ibuprofen-glucuronide [cytosol] + H+ [cytosol]. Glucuronate transport in via proton symport (in),2-hydroxy S-ibuprofen-glucuronide, periplasmatic, no gene assigned.
- 2-hydroxy-S-ibuprofen [cytosol] -> 2-hydroxy-S-ibuprofen [periplasm]. beta-glucuronidase reaction product export,2-hydroxy-S-ibuprofen, periplasmatic, no gene assigned.
- 2-hydroxy-S-ibuprofen [extracellular space] <-> 2-hydroxy-S-ibuprofen [periplasm]. 2-hydroxy-S-ibuprofen diffusion extracellular to periplasm, no gene assigned.
- 2-Hydroxyphenylacetate [extracellular space] <-> 2-Hydroxyphenylacetate [periplasm]. 2-Hydroxyphenylacetate diffusion extracellular to periplasm, no gene assigned.
- 2-Hydroxyphenylacetate [periplasm] + H+ [periplasm] <-> 2-Hydroxyphenylacetate [cytosol] + H+ [cytosol]. 2-Hydroxyphenylacetate transport in via proton symport reversible, periplasmatic, no gene assigned.
- 2-Oxobutanoate [extracellular space] <-> 2-Oxobutanoate [periplasm]. 2-Oxobutanoate diffusion extracellular to periplasm, no gene assigned.
- 2-Oxobutanoate [periplasm] + H+ [periplasm] <-> 2-Oxobutanoate [cytosol] + H+ [cytosol]. 2-Oxobutanoate transport via proton symport, reversible, periplasmatic, no gene assigned.
- 2-Hydroxy Carbamazepine Glucuronide [extracellular space] <-> 2-Hydroxy Carbamazepine Glucuronide [periplasm]. 2-Hydroxy Carbamazepine Glucuronide diffusion extracellular to periplasm, no gene assigned.
- 2-Hydroxy Carbamazepine Glucuronide [periplasm] + H+ [periplasm] -> 2-Hydroxy Carbamazepine Glucuronide [cytosol] + H+ [cytosol]. Glucuronate transport in via proton symport 2-Hydroxy Carbamazepine Glucuronide, periplasmatic, no gene assigned.
- 2-Hydroxycarbamazepine [cytosol] -> 2-Hydroxycarbamazepine [periplasm]. beta-glucuronidase reaction product export 2-Hydroxycarbamazepine, periplasmatic, no gene assigned.
- 2-Hydroxycarbamazepine [extracellular space] <-> 2-Hydroxycarbamazepine [periplasm]. 2-Hydroxycarbamazepine diffusion extracellular to periplasm, no gene assigned.
- 2-Hydroxymetronidazole Glucuronide [extracellular space] <-> 2-Hydroxymetronidazole Glucuronide [periplasm]. 2-Hydroxymetronidazole Glucuronide diffusion extracellular to periplasm, no gene assigned.
- 2-Hydroxymetronidazole Glucuronide [periplasm] + H+ [periplasm] -> 2-Hydroxymetronidazole Glucuronide [cytosol] + H+ [cytosol]. Glucuronate transport in via proton symport 2-Hydroxymetronidazole Glucuronide, periplasmatic, no gene assigned.
- 2-Hydroxymetronidazole [cytosol] -> 2-Hydroxymetronidazole [periplasm]. beta-glucuronidase reaction product export 2-Hydroxymetronidazole, periplasmatic, no gene assigned.
- 2-Hydroxymetronidazole [extracellular space] <-> 2-Hydroxymetronidazole [periplasm]. 2-Hydroxymetronidazole diffusion extracellular to periplasm, no gene assigned.
- L-dopa [extracellular space] <-> L-dopa [periplasm]. L-dopa diffusion extracellular to periplasm, no gene assigned.
- L-dopa [periplasm] + Dopamine [cytosol] <-> L-dopa [cytosol] + Dopamine [periplasm]. L-Dopa/Dopamine antiport, periplasmatic, no gene assigned.
- Dopamine [extracellular space] <-> Dopamine [periplasm]. Dopamine diffusion extracellular to periplasm, no gene assigned.
- 3-hydroxy S-ibuprofen-glucuronide [extracellular space] <-> 3-hydroxy S-ibuprofen-glucuronide [periplasm]. 3-hydroxy S-ibuprofen-glucuronide diffusion extracellular to periplasm, no gene assigned.
- 3-hydroxy S-ibuprofen-glucuronide [periplasm] + H+ [periplasm] -> 3-hydroxy S-ibuprofen-glucuronide [cytosol] + H+ [cytosol]. Glucuronate transport in via proton symport (in),3-hydroxy S-ibuprofen-glucuronide, periplasmatic, no gene assigned.
- 3-hydroxy S-ibuprofen [cytosol] -> 3-hydroxy S-ibuprofen [periplasm]. beta-glucuronidase reaction product export,3-hydroxy S-ibuprofen, periplasmatic, no gene assigned.
- 3-hydroxy S-ibuprofen [extracellular space] <-> 3-hydroxy S-ibuprofen [periplasm]. 3-hydroxy S-ibuprofen diffusion extracellular to periplasm, no gene assigned.
- 3-methoxy-acetaminophen [cytosol] -> 3-methoxy-acetaminophen [periplasm]. beta-glucuronidase reaction product export 3-methoxy-acetaminophen, periplasmatic, no gene assigned.
- 3-methoxy-acetaminophen [extracellular space] <-> 3-methoxy-acetaminophen [periplasm]. 3-methoxy-acetaminophen diffusion extracellular to periplasm, no gene assigned.
- 3-Hydroxy Carbamazepine Glucuronide [extracellular space] <-> 3-Hydroxy Carbamazepine Glucuronide [periplasm]. 3-Hydroxy Carbamazepine Glucuronide diffusion extracellular to periplasm, no gene assigned.
- 3-Hydroxy Carbamazepine Glucuronide [periplasm] + H+ [periplasm] -> 3-Hydroxy Carbamazepine Glucuronide [cytosol] + H+ [cytosol]. Glucuronate transport in via proton symport 3-Hydroxy Carbamazepine Glucuronide, periplasmatic, no gene assigned.
- 3-Hydroxycarbamazepine [cytosol] -> 3-Hydroxycarbamazepine [periplasm]. beta-glucuronidase reaction product export 3-Hydroxycarbamazepine, periplasmatic, no gene assigned.
- 3-Hydroxycarbamazepine [extracellular space] <-> 3-Hydroxycarbamazepine [periplasm]. 3-Hydroxycarbamazepine diffusion extracellular to periplasm, no gene assigned.
- 3-Hydroxydesloratadine Glucuronide [extracellular space] <-> 3-Hydroxydesloratadine Glucuronide [periplasm]. 3-Hydroxydesloratadine Glucuronide diffusion extracellular to periplasm, no gene assigned.
- 3-Hydroxydesloratadine Glucuronide [periplasm] + H+ [periplasm] -> 3-Hydroxydesloratadine Glucuronide [cytosol] + H+ [cytosol]. Glucuronate transport in via proton symport 3-Hydroxydesloratadine Glucuronide, periplasmatic, no gene assigned.
- 3-Hydroxydesloratadine [cytosol] -> 3-Hydroxydesloratadine [periplasm]. beta-glucuronidase reaction product export 3-Hydroxydesloratadine, periplasmatic, no gene assigned.
- 3-Hydroxydesloratadine [extracellular space] <-> 3-Hydroxydesloratadine [periplasm]. 3-Hydroxydesloratadine diffusion extracellular to periplasm, no gene assigned.
- 3-Hydroxy N-Desethylamiodarone Glucuronide (3-Hydroxy_MDEA_Glc) (M15) [extracellular space] <-> 3-Hydroxy N-Desethylamiodarone Glucuronide (3-Hydroxy_MDEA_Glc) (M15) [periplasm]. 3-Hydroxy N-Desethylamiodarone Glucuronide (3-Hydroxy_MDEA_Glc) (M15) diffusion extracellular to periplasm, no gene assigned.
- 3-Hydroxy N-Desethylamiodarone Glucuronide (3-Hydroxy_MDEA_Glc) (M15) [periplasm] + H+ [periplasm] -> 3-Hydroxy N-Desethylamiodarone Glucuronide (3-Hydroxy_MDEA_Glc) (M15) [cytosol] + H+ [cytosol]. Glucuronate transport in via proton symport 3-Hydroxy N-Desethylamiodarone Glucuronide (3-Hydroxy_MDEA_Glc) (M15), periplasmatic, no gene assigned.
- 3-Hydroxy N-Desethylamiodarone (3-Hydroxy_MDEA) (M8) [cytosol] -> 3-Hydroxy N-Desethylamiodarone (3-Hydroxy_MDEA) (M8) [periplasm]. beta-glucuronidase reaction product export 3-Hydroxy N-Desethylamiodarone (3-Hydroxy_MDEA) (M8), periplasmatic, no gene assigned.
- 3-Hydroxy N-Desethylamiodarone (3-Hydroxy_MDEA) (M8) [extracellular space] <-> 3-Hydroxy N-Desethylamiodarone (3-Hydroxy_MDEA) (M8) [periplasm]. 3-Hydroxy N-Desethylamiodarone (3-Hydroxy_MDEA) (M8) diffusion extracellular to periplasm, no gene assigned.
- 3-Hydroxymorphinan O-Glucuronide [extracellular space] <-> 3-Hydroxymorphinan O-Glucuronide [periplasm]. 3-Hydroxymorphinan O-Glucuronide diffusion extracellular to periplasm, no gene assigned.
- 3-Hydroxymorphinan O-Glucuronide [periplasm] + H+ [periplasm] -> 3-Hydroxymorphinan O-Glucuronide [cytosol] + H+ [cytosol]. Glucuronate transport in via proton symport 3-Hydroxymorphinan O-Glucuronide, periplasmatic, no gene assigned.
- 3-Hydroxymorphinan [cytosol] -> 3-Hydroxymorphinan [periplasm]. beta-glucuronidase reaction product export 3-Hydroxymorphinan, periplasmatic, no gene assigned.
- 3-Hydroxymorphinan [extracellular space] <-> 3-Hydroxymorphinan [periplasm]. 3-Hydroxymorphinan diffusion extracellular to periplasm, no gene assigned.
- 4-Aminobutanoate [extracellular space] <-> 4-Aminobutanoate [periplasm]. 4-Aminobutanoate diffusion extracellular to periplasm, no gene assigned.
- 4-Aminobutanoate [periplasm] + H+ [periplasm] -> 4-Aminobutanoate [cytosol] + H+ [cytosol]. 4-aminobutyrate reversible transport in via proton symport, irreversible, periplasmatic, no gene assigned.
- 4-Aminobutanoate [cytosol] + L-glutamate [periplasm] <-> 4-Aminobutanoate [periplasm] + L-glutamate [cytosol]. 4-aminobutyrate/glutamate antiport, periplasmatic, no gene assigned.
- 4-Aminobenzoate [extracellular space] <-> 4-Aminobenzoate [periplasm]. 4-Aminobenzoate diffusion extracellular to periplasm, no gene assigned.
- 4-Aminobenzoate [periplasm] + H+ [periplasm] -> 4-Aminobenzoate [cytosol] + H+ [cytosol]. 4-aminobenzoic acid transport via proton symport, periplasmatic, no gene assigned.
- 4-Dehydroxytempol 1-O-Glucuronide [extracellular space] <-> 4-Dehydroxytempol 1-O-Glucuronide [periplasm]. 4-Dehydroxytempol 1-O-Glucuronide diffusion extracellular to periplasm, no gene assigned.
- 4-Dehydroxytempol 1-O-Glucuronide [periplasm] + H+ [periplasm] -> 4-Dehydroxytempol 1-O-Glucuronide [cytosol] + H+ [cytosol]. Glucuronate transport in via proton symport 4-Dehydroxytempol 1-O-Glucuronide, periplasmatic, no gene assigned.
- 4-Dehydroxytempol [cytosol] -> 4-Dehydroxytempol [periplasm]. beta-glucuronidase reaction product export 4-Dehydroxytempol, periplasmatic, no gene assigned.
- 4-Dehydroxytempol [extracellular space] <-> 4-Dehydroxytempol [periplasm]. 4-Dehydroxytempol diffusion extracellular to periplasm, no gene assigned.
- 4-OH-midazolam-glucuronide [extracellular space] <-> 4-OH-midazolam-glucuronide [periplasm]. 4-OH-midazolam-glucuronide diffusion extracellular to periplasm, no gene assigned.
- 4-OH-midazolam-glucuronide [periplasm] + H+ [periplasm] -> 4-OH-midazolam-glucuronide [cytosol] + H+ [cytosol]. Glucuronate transport in via proton symport 4-OH-midazolam-glucuronide, periplasmatic, no gene assigned.
- 4-OH-midazolam [cytosol] -> 4-OH-midazolam [periplasm]. beta-glucuronidase reaction product export 4-OH-midazolam, periplasmatic, no gene assigned.
- 4-OH-midazolam [extracellular space] <-> 4-OH-midazolam [periplasm]. 4-OH-midazolam diffusion extracellular to periplasm, no gene assigned.
- 4-Hydroxydiclofenac Glucuronide [extracellular space] <-> 4-Hydroxydiclofenac Glucuronide [periplasm]. 4-Hydroxydiclofenac Glucuronide diffusion extracellular to periplasm, no gene assigned.
- 4-Hydroxydiclofenac Glucuronide [periplasm] + H+ [periplasm] -> 4-Hydroxydiclofenac Glucuronide [cytosol] + H+ [cytosol]. Glucuronate transport in via proton symport 4-Hydroxydiclofenac Glucuronide, periplasmatic, no gene assigned.
- 4-Hydroxydiclofenac [cytosol] -> 4-Hydroxydiclofenac [periplasm]. beta-glucuronidase reaction product export 4-Hydroxydiclofenac, periplasmatic, no gene assigned.
- 4-Hydroxydiclofenac [extracellular space] <-> 4-Hydroxydiclofenac [periplasm]. 4-Hydroxydiclofenac diffusion extracellular to periplasm, no gene assigned.
- 4-Hydroxybenzyl Ketoprofen Glucuronide [extracellular space] <-> 4-Hydroxybenzyl Ketoprofen Glucuronide [periplasm]. 4-Hydroxybenzyl Ketoprofen Glucuronide diffusion extracellular to periplasm, no gene assigned.
- 4-Hydroxybenzyl Ketoprofen Glucuronide [periplasm] + H+ [periplasm] -> 4-Hydroxybenzyl Ketoprofen Glucuronide [cytosol] + H+ [cytosol]. Glucuronate transport in via proton symport 4-Hydroxybenzyl Ketoprofen Glucuronide, periplasmatic, no gene assigned.
- 4-Hydroxybenzyl Ketoprofen [cytosol] -> 4-Hydroxybenzyl Ketoprofen [periplasm]. beta-glucuronidase reaction product export 4-Hydroxybenzyl Ketoprofen, periplasmatic, no gene assigned.
- 4-Hydroxybenzyl Ketoprofen [extracellular space] <-> 4-Hydroxybenzyl Ketoprofen [periplasm]. 4-Hydroxybenzyl Ketoprofen diffusion extracellular to periplasm, no gene assigned.
- 4-Hydroxy Levamisole Glucuronide [extracellular space] <-> 4-Hydroxy Levamisole Glucuronide [periplasm]. 4-Hydroxy Levamisole Glucuronide diffusion extracellular to periplasm, no gene assigned.
- 4-Hydroxy Levamisole Glucuronide [periplasm] + H+ [periplasm] -> 4-Hydroxy Levamisole Glucuronide [cytosol] + H+ [cytosol]. Glucuronate transport in via proton symport 4-Hydroxy Levamisole Glucuronide, periplasmatic, no gene assigned.
- 4-Hydroxy Levamisole (M1) [cytosol] -> 4-Hydroxy Levamisole (M1) [periplasm]. beta-glucuronidase reaction product export 4-Hydroxy Levamisole (M1), periplasmatic, no gene assigned.
- 4-Hydroxy Levamisole (M1) [extracellular space] <-> 4-Hydroxy Levamisole (M1) [periplasm]. 4-Hydroxy Levamisole (M1) diffusion extracellular to periplasm, no gene assigned.
- 4-Hydroxymethamphetamine Glucuronide [extracellular space] <-> 4-Hydroxymethamphetamine Glucuronide [periplasm]. 4-Hydroxymethamphetamine Glucuronide diffusion extracellular to periplasm, no gene assigned.
- 4-Hydroxymethamphetamine Glucuronide [periplasm] + H+ [periplasm] -> 4-Hydroxymethamphetamine Glucuronide [cytosol] + H+ [cytosol]. Glucuronate transport in via proton symport 4-Hydroxymethamphetamine Glucuronide, periplasmatic, no gene assigned.
- 4-Hydroxymethamphetamine [cytosol] -> 4-Hydroxymethamphetamine [periplasm]. beta-glucuronidase reaction product export 4-Hydroxymethamphetamine, periplasmatic, no gene assigned.
- 4-Hydroxymethamphetamine [extracellular space] <-> 4-Hydroxymethamphetamine [periplasm]. 4-Hydroxymethamphetamine diffusion extracellular to periplasm, no gene assigned.
- 4-Hydroxypropranolol Glucuronide [extracellular space] <-> 4-Hydroxypropranolol Glucuronide [periplasm]. 4-Hydroxypropranolol Glucuronide diffusion extracellular to periplasm, no gene assigned.
- 4-Hydroxypropranolol Glucuronide [periplasm] + H+ [periplasm] -> 4-Hydroxypropranolol Glucuronide [cytosol] + H+ [cytosol]. Glucuronate transport in via proton symport 4-Hydroxypropranolol Glucuronide, periplasmatic, no gene assigned.
- 4-Hydroxypropanolol [cytosol] -> 4-Hydroxypropanolol [periplasm]. beta-glucuronidase reaction product export 4-Hydroxypropanolol, periplasmatic, no gene assigned.
- 4-Hydroxypropanolol [extracellular space] <-> 4-Hydroxypropanolol [periplasm]. 4-Hydroxypropanolol diffusion extracellular to periplasm, no gene assigned.
- 4-Hydroxy Triazolam Glucuronide [extracellular space] <-> 4-Hydroxy Triazolam Glucuronide [periplasm]. 4-Hydroxy Triazolam Glucuronide diffusion extracellular to periplasm, no gene assigned.
- 4-Hydroxy Triazolam Glucuronide [periplasm] + H+ [periplasm] -> 4-Hydroxy Triazolam Glucuronide [cytosol] + H+ [cytosol]. Glucuronate transport in via proton symport 4-Hydroxy Triazolam Glucuronide, periplasmatic, no gene assigned.
- 4-Hydroxytriazolam [cytosol] -> 4-Hydroxytriazolam [periplasm]. beta-glucuronidase reaction product export 4-Hydroxytriazolam, periplasmatic, no gene assigned.
- 4-Hydroxytriazolam [extracellular space] <-> 4-Hydroxytriazolam [periplasm]. 4-Hydroxytriazolam diffusion extracellular to periplasm, no gene assigned.
- 4-Hydroxyvoriconazole Glucuronide [extracellular space] <-> 4-Hydroxyvoriconazole Glucuronide [periplasm]. 4-Hydroxyvoriconazole Glucuronide diffusion extracellular to periplasm, no gene assigned.
- 4-Hydroxyvoriconazole Glucuronide [periplasm] + H+ [periplasm] -> 4-Hydroxyvoriconazole Glucuronide [cytosol] + H+ [cytosol]. Glucuronate transport in via proton symport 4-Hydroxyvoriconazole Glucuronide, periplasmatic, no gene assigned.
- 4-Hydroxyvoriconazole [cytosol] -> 4-Hydroxyvoriconazole [periplasm]. beta-glucuronidase reaction product export 4-Hydroxyvoriconazole, periplasmatic, no gene assigned.
- 4-Hydroxyvoriconazole [extracellular space] <-> 4-Hydroxyvoriconazole [periplasm]. 4-Hydroxyvoriconazole diffusion extracellular to periplasm, no gene assigned.
- 5-Aminosalicylic Acid (Mesalamine) [extracellular space] <-> 5-Aminosalicylic Acid (Mesalamine) [periplasm]. 5-aminosalicylic acid (Mesalamine) diffusion extracellular to periplasm, no gene assigned.
- 5-Aminosalicylic Acid (Mesalamine) [periplasm] <-> 5-Aminosalicylic Acid (Mesalamine) [cytosol]. 5-aminosalicylic acid permease, periplasmatic, no gene assigned.
- 5-Fluorouracil [extracellular space] <-> 5-Fluorouracil [periplasm]. 5-Fluorouracil diffusion extracellular to periplasm, no gene assigned.
- 5-Fluorouracil [periplasm] <-> 5-Fluorouracil [cytosol]. 5-Fluorouracil transport via Faciliated Diffusion, periplasmatic, no gene assigned.
- 5-Methyltetrahydrofolate [extracellular space] <-> 5-Methyltetrahydrofolate [periplasm]. 5-Methyltetrahydrofolate diffusion extracellular to periplasm, no gene assigned.
- 5-hydroxy-fluvastatin-glucuronide [extracellular space] <-> 5-hydroxy-fluvastatin-glucuronide [periplasm]. 5-hydroxy-fluvastatin-glucuronide diffusion extracellular to periplasm, no gene assigned.
- 5-hydroxy-fluvastatin-glucuronide [periplasm] + H+ [periplasm] -> 5-hydroxy-fluvastatin-glucuronide [cytosol] + H+ [cytosol]. Glucuronate transport in via proton symport 5-hydroxy-fluvastatin-glucuronide, periplasmatic, no gene assigned.
- 5-hydroxy-fluvastatin [cytosol] -> 5-hydroxy-fluvastatin [periplasm]. beta-glucuronidase reaction product export 5-hydroxy-fluvastatin, periplasmatic, no gene assigned.
- 5-hydroxy-fluvastatin [extracellular space] <-> 5-hydroxy-fluvastatin [periplasm]. 5-hydroxy-fluvastatin diffusion extracellular to periplasm, no gene assigned.
- 5-Hydroxy-Sulfapyridine-O-Glucuronide [extracellular space] <-> 5-Hydroxy-Sulfapyridine-O-Glucuronide [periplasm]. 5-Hydroxy-Sulfapyridine-O-Glucuronide diffusion extracellular to periplasm, no gene assigned.
- 5-Hydroxy-Sulfapyridine-O-Glucuronide [periplasm] + H+ [periplasm] -> 5-Hydroxy-Sulfapyridine-O-Glucuronide [cytosol] + H+ [cytosol]. Glucuronate transport in via proton symport 5-Hydroxy-Sulfapyridine-O-Glucuronide, periplasmatic, no gene assigned.
- 5-Hydroxy-Sulfapyridine [cytosol] -> 5-Hydroxy-Sulfapyridine [periplasm]. beta-glucuronidase reaction product export 5-Hydroxy-Sulfapyridine, periplasmatic, no gene assigned.
- 5-Hydroxy-Sulfapyridine [extracellular space] <-> 5-Hydroxy-Sulfapyridine [periplasm]. 5-Hydroxy-Sulfapyridine diffusion extracellular to periplasm, no gene assigned.
- 6-beta-OH-gliclazide-glucuronide [extracellular space] <-> 6-beta-OH-gliclazide-glucuronide [periplasm]. 6-beta-OH-gliclazide-glucuronide diffusion extracellular to periplasm, no gene assigned.
- 6-beta-OH-gliclazide-glucuronide [periplasm] + H+ [periplasm] -> 6-beta-OH-gliclazide-glucuronide [cytosol] + H+ [cytosol]. Glucuronate transport in via proton symport 6-beta-OH-gliclazide-glucuronide, periplasmatic, no gene assigned.
- 6-beta-OH-gliclazide [cytosol] -> 6-beta-OH-gliclazide [periplasm]. beta-glucuronidase reaction product export 6-beta-OH-gliclazide, periplasmatic, no gene assigned.
- 6-beta-OH-gliclazide [extracellular space] <-> 6-beta-OH-gliclazide [periplasm]. 6-beta-OH-gliclazide diffusion extracellular to periplasm, no gene assigned.
- 6-hydroxy-fluvastatin-glucuronide [extracellular space] <-> 6-hydroxy-fluvastatin-glucuronide [periplasm]. 6-hydroxy-fluvastatin-glucuronide diffusion extracellular to periplasm, no gene assigned.
- 6-hydroxy-fluvastatin-glucuronide [periplasm] + H+ [periplasm] -> 6-hydroxy-fluvastatin-glucuronide [cytosol] + H+ [cytosol]. Glucuronate transport in via proton symport 6-hydroxy-fluvastatin-glucuronide, periplasmatic, no gene assigned.
- 6-hydroxy-fluvastatin [cytosol] -> 6-hydroxy-fluvastatin [periplasm]. beta-glucuronidase reaction product export 6-hydroxy-fluvastatin, periplasmatic, no gene assigned.
- 6-hydroxy-fluvastatin [extracellular space] <-> 6-hydroxy-fluvastatin [periplasm]. 6-hydroxy-fluvastatin diffusion extracellular to periplasm, no gene assigned.
- 7-Aminoclonazepam [extracellular space] <-> 7-Aminoclonazepam [periplasm]. 7-Aminoclonazepam diffusion extracellular to periplasm, no gene assigned.
- 7-beta-OH-gliclazide-glucuronide [extracellular space] <-> 7-beta-OH-gliclazide-glucuronide [periplasm]. 7-beta-OH-gliclazide-glucuronide diffusion extracellular to periplasm, no gene assigned.
- 7-beta-OH-gliclazide-glucuronide [periplasm] + H+ [periplasm] -> 7-beta-OH-gliclazide-glucuronide [cytosol] + H+ [cytosol]. Glucuronate transport in via proton symport (in),7-beta-OH-gliclazide-glucuronide, periplasmatic, no gene assigned.
- 7-beta-OH-gliclazide [cytosol] -> 7-beta-OH-gliclazide [periplasm]. beta-glucuronidase reaction product export,7-beta-OH-gliclazide, periplasmatic, no gene assigned.
- 7-beta-OH-gliclazide [extracellular space] <-> 7-beta-OH-gliclazide [periplasm]. 7-beta-OH-gliclazide diffusion extracellular to periplasm, no gene assigned.
- 7-Dehydrochenodeoxycholate [extracellular space] <-> 7-Dehydrochenodeoxycholate [periplasm]. 7-Dehydrochenodeoxycholate diffusion extracellular to periplasm, no gene assigned.
- 3alpha,12alpha-Dihydroxy-7-oxo-5beta-cholanate [extracellular space] <-> 3alpha,12alpha-Dihydroxy-7-oxo-5beta-cholanate [periplasm]. 3alpha,12alpha-Dihydroxy-7-oxo-5beta-cholanate diffusion extracellular to periplasm, no gene assigned.
- 3alpha,12alpha-Dihydroxy-7-oxo-5beta-cholanate [periplasm] + H+ [periplasm] <-> 3alpha,12alpha-Dihydroxy-7-oxo-5beta-cholanate [cytosol] + H+ [cytosol]. Bile acid transport, 7-Dehydrocholate, periplasmatic, no gene assigned.
- 7-hydroxy-Efavirenz Glucuronide [extracellular space] <-> 7-hydroxy-Efavirenz Glucuronide [periplasm]. 7-hydroxy-Efavirenz Glucuronide diffusion extracellular to periplasm, no gene assigned.
- 7-hydroxy-Efavirenz Glucuronide [periplasm] + H+ [periplasm] -> 7-hydroxy-Efavirenz Glucuronide [cytosol] + H+ [cytosol]. Glucuronate transport in via proton symport 7-hydroxy-Efavirenz Glucuronide, periplasmatic, no gene assigned.
- 7-hydroxy-Efavirenz [cytosol] -> 7-hydroxy-Efavirenz [periplasm]. beta-glucuronidase reaction product export 7-hydroxy-Efavirenz, periplasmatic, no gene assigned.
- 7-hydroxy-Efavirenz [extracellular space] <-> 7-hydroxy-Efavirenz [periplasm]. 7-hydroxy-Efavirenz diffusion extracellular to periplasm, no gene assigned.
- 8,14-Dihydroxyefavirenz Glucuronide [extracellular space] <-> 8,14-Dihydroxyefavirenz Glucuronide [periplasm]. 8,14-Dihydroxyefavirenz Glucuronide diffusion extracellular to periplasm, no gene assigned.
- 8,14-Dihydroxyefavirenz Glucuronide [periplasm] + H+ [periplasm] -> 8,14-Dihydroxyefavirenz Glucuronide [cytosol] + H+ [cytosol]. Glucuronate transport in via proton symport 8 14-Dihydroxyefavirenz Glucuronide, periplasmatic, no gene assigned.
- 8,14-Dihydroxyefavirenz [cytosol] -> 8,14-Dihydroxyefavirenz [periplasm]. beta-glucuronidase reaction product export 8 14-Dihydroxyefavirenz, periplasmatic, no gene assigned.
- 8,14-Dihydroxyefavirenz [extracellular space] <-> 8,14-Dihydroxyefavirenz [periplasm]. 8,14-Dihydroxyefavirenz diffusion extracellular to periplasm, no gene assigned.
- 8-hydroxy-Efavirenz Glucuronide [extracellular space] <-> 8-hydroxy-Efavirenz Glucuronide [periplasm]. 8-hydroxy-Efavirenz Glucuronide diffusion extracellular to periplasm, no gene assigned.
- 8-hydroxy-Efavirenz Glucuronide [periplasm] + H+ [periplasm] -> 8-hydroxy-Efavirenz Glucuronide [cytosol] + H+ [cytosol]. Glucuronate transport in via proton symport 8-hydroxy-Efavirenz Glucuronide, periplasmatic, no gene assigned.
- 8-hydroxy-Efavirenz [cytosol] -> 8-hydroxy-Efavirenz [periplasm]. beta-glucuronidase reaction product export 8-hydroxy-Efavirenz, periplasmatic, no gene assigned.
- 8-hydroxy-Efavirenz [extracellular space] <-> 8-hydroxy-Efavirenz [periplasm]. 8-hydroxy-Efavirenz diffusion extracellular to periplasm, no gene assigned.
- N-Acetyl-5-Aminosalicylic Acid [cytosol] <-> N-Acetyl-5-Aminosalicylic Acid [periplasm]. N-Acetyl-5-Aminosalicylic Acid permease, periplasmatic, no gene assigned.
- N-Acetyl-5-Aminosalicylic Acid [extracellular space] <-> N-Acetyl-5-Aminosalicylic Acid [periplasm]. N-Acetyl-5-Aminosalicylic Acid diffusion extracellular to periplasm, no gene assigned.
- Acetaldehyde [extracellular space] <-> Acetaldehyde [periplasm]. acetaldehyde diffusion extracellular to periplasm, no gene assigned.
- Acetaldehyde [periplasm] <-> Acetaldehyde [cytosol]. Acetaldehyde Reversible Transport, periplasmatic, no gene assigned.
- N-acetyl-D-glucosamine [extracellular space] <-> N-acetyl-D-glucosamine [periplasm]. N-acetyl-D-glucosamine diffusion extracellular to periplasm, no gene assigned.
- N-acetyl-D-glucosamine [periplasm] + Phosphoenolpyruvate [cytosol] -> N-acetyl-D-glucosamine 6-phosphate(2-) [cytosol] + Pyruvate [cytosol]. N-Acetyl-D-glucosamine transport via PEP:Pyr PTS, periplasmatic, no gene assigned.
- N-Acetylisoniazid [cytosol] <-> N-Acetylisoniazid [periplasm]. N-Acetylisoniazid permease, periplasmatic, no gene assigned.
- N-Acetylisoniazid [extracellular space] <-> N-Acetylisoniazid [periplasm]. N-Acetylisoniazid diffusion extracellular to periplasm, no gene assigned.
- Acetaminophen glucuronide [extracellular space] <-> Acetaminophen glucuronide [periplasm]. Acetaminophen glucuronide diffusion extracellular to periplasm, no gene assigned.
- Acetaminophen glucuronide [periplasm] + H+ [periplasm] -> Acetaminophen glucuronide [cytosol] + H+ [cytosol]. Glucuronate transport in via proton symport Acetaminophen glucuronide, periplasmatic, no gene assigned.
- Acetaminophen Glucuronide [extracellular space] <-> Acetaminophen Glucuronide [periplasm]. Acetaminophen Glucuronide diffusion extracellular to periplasm, no gene assigned.
- Acetaminophen Glucuronide [periplasm] + H+ [periplasm] -> Acetaminophen Glucuronide [cytosol] + H+ [cytosol]. Glucuronate transport in via proton symport Acetaminophen Glucuronide, periplasmatic, no gene assigned.
- acetaminophen/ paracetamol [cytosol] -> acetaminophen/ paracetamol [periplasm]. beta-glucuronidase reaction product export Acetaminophen, periplasmatic, no gene assigned.
- acetaminophen/ paracetamol [extracellular space] <-> acetaminophen/ paracetamol [periplasm]. acetaminophen/ paracetamol diffusion extracellular to periplasm, no gene assigned.
- Acetyl 4-Aminobenzoylglycine Glucuronide [extracellular space] <-> Acetyl 4-Aminobenzoylglycine Glucuronide [periplasm]. Acetyl 4-Aminobenzoylglycine Glucuronide diffusion extracellular to periplasm, no gene assigned.
- Acetyl 4-Aminobenzoylglycine Glucuronide [periplasm] + H+ [periplasm] -> Acetyl 4-Aminobenzoylglycine Glucuronide [cytosol] + H+ [cytosol]. Glucuronate transport in via proton symport Acetyl 4-Aminobenzoylglycine Glucuronide, periplasmatic, no gene assigned.
- Acetyl 4-Aminobenzoylglycine [cytosol] -> Acetyl 4-Aminobenzoylglycine [periplasm]. beta-glucuronidase reaction product export Acetyl 4-Aminobenzoylglycine, periplasmatic, no gene assigned.
- Acetyl 4-Aminobenzoylglycine [extracellular space] <-> Acetyl 4-Aminobenzoylglycine [periplasm]. Acetyl 4-Aminobenzoylglycine diffusion extracellular to periplasm, no gene assigned.
- Acetate [extracellular space] <-> Acetate [periplasm]. acetate diffusion extracellular to periplasm, no gene assigned.
- Acetate [periplasm] <-> Acetate [cytosol]. acetate transporter, periplasmatic, no gene assigned.
- Adenosine [extracellular space] <-> Adenosine [periplasm]. Adenosine diffusion extracellular to periplasm, no gene assigned.
- Adenosine [periplasm] + H+ [periplasm] <-> Adenosine [cytosol] + H+ [cytosol]. Adenosine Transport Cnt3, periplasmatic, no gene assigned.
- Adenosylcobalamin [extracellular space] <-> Adenosylcobalamin [periplasm]. Adenosylcobalamin diffusion extracellular to periplasm, no gene assigned.
- Adenosylcobalamin [periplasm] + ATP [cytosol] + H2O [cytosol] -> Adenosylcobalamin [cytosol] + ADP [cytosol] + H+ [cytosol] + phosphate [cytosol]. Adenosylcobalamin transport via ABC system, periplasmatic, no gene assigned.
- Adenosylcobalamin [cytosol] -> Adenosylcobalamin [periplasm]. Release of B12 by SIMPle Diffusion, periplasmatic, no gene assigned.
- 2-Oxoglutarate [extracellular space] <-> 2-Oxoglutarate [periplasm]. 2-Oxoglutarate diffusion extracellular to periplasm, no gene assigned.
- 2-Oxoglutarate [periplasm] + H+ [periplasm] <-> 2-Oxoglutarate [cytosol] + H+ [cytosol]. 2-oxoglutarate reversible transport via symport, periplasmatic, no gene assigned.
- L-alanyl-L-aspartate [extracellular space] <-> L-alanyl-L-aspartate [periplasm]. L-alanyl-L-aspartate diffusion extracellular to periplasm, no gene assigned.